Pathway: Tryptophan metabolism - Alteromonas sp. 76-1
KEGG pathway alte00380
Organism: Alteromonas sp. 76-1 (Prokaryotes > Bacteria > other Gammaproteobacteria > Alteromonas)
Genes are placed on KEGG's reference pathway by orthology. The organism may not use every step.
Only part of this genome's gene assignments is listed here.
Class: Metabolism > Amino acid metabolism

## Reactions
* 3-Hydroxyanthranilate => Cinnavalininate. 2 3-Hydroxyanthranilate + 4 Oxygen <=> Cinnavalininate + 2 Superoxide + 2 Hydrogen peroxide + 2 H+ (R02670, EC 1.11.1.6). Catalysed by catalase: ALT761_03577.
* (Indol-3-yl)acetamide => Indole-3-acetate. (Indol-3-yl)acetamide + H2O <=> Indole-3-acetate + Ammonia (R03096, EC 3.5.1.4). Catalysed by amidase: ALT761_01521.
* 2-Oxoadipate => Glutaryl-CoA. 2-Oxoadipate + CoA + NAD+ <=> Glutaryl-CoA + CO2 + NADH + H+ (R01933, EC 1.2.1.-). Catalysed by dihydrolipoyl dehydrogenase: ALT761_03147.
